# Biosynthesis of secondary metabolites - Kitasatospora sp. CMC57 (part 1 of 2)
KEGG pathway kic01110
Organism: Kitasatospora sp. CMC57 (Prokaryotes > Bacteria > Actinomycetota > Kitasatospora)
The steps and any description are KEGG's general ones. This genome's genes are matched to them by orthology.
Only part of this genome's gene assignments is listed here.
Class: Pathway map

Valine/isoleucine biosynthesis, pyruvate => valine / 2-oxobutanoate => isoleucine (module M00019, complete in this genome):
1. Pyruvate <=> (S)-2-Acetolactate. (S)-2-Acetolactate + CO2 <=> 2 Pyruvate (R00226, EC 2.2.1.6). Catalysed by acetolactate synthase I/II/III large subunit: KCMC57_up23040; acetolactate synthase I/III small subunit: ilvN (KCMC57_up23030).
2. (S)-2-Acetolactate <=> 3-Hydroxy-3-methyl-2-oxobutanoic acid (R05071, EC 1.1.1.86). Catalysed by ketol-acid reductoisomerase: ilvC (KCMC57_up23020).
3. 3-Hydroxy-3-methyl-2-oxobutanoic acid <=> (R)-2,3-Dihydroxy-3-methylbutanoate. (R)-2,3-Dihydroxy-3-methylbutanoate + NADP+ <=> 3-Hydroxy-3-methyl-2-oxobutanoic acid + NADPH + H+ (R04440, EC 1.1.1.86). Catalysed by ketol-acid reductoisomerase: ilvC.
- Alternative to steps 2-3: (S)-2-Acetolactate => (R)-2,3-Dihydroxy-3-methylbutanoate. (R)-2,3-Dihydroxy-3-methylbutanoate + NADP+ <=> (S)-2-Acetolactate + NADPH + H+ (R04439, EC 1.1.1.86). Catalysed by ketol-acid reductoisomerase: ilvC.
4. (R)-2,3-Dihydroxy-3-methylbutanoate <=> 3-Methyl-2-oxobutanoic acid. (R)-2,3-Dihydroxy-3-methylbutanoate <=> 3-Methyl-2-oxobutanoic acid + H2O (R04441, EC 4.2.1.9). Catalysed by dihydroxy-acid dehydratase: ilvD (KCMC57_up37170).
5. 3-Methyl-2-oxobutanoic acid <=> L-Valine. Reaction R01214.
6. New starting compound: 2-Oxobutanoate <=> (S)-2-Aceto-2-hydroxybutanoate. Pyruvate + 2-Oxobutanoate <=> (S)-2-Aceto-2-hydroxybutanoate + CO2 (R08648, EC 2.2.1.6). Catalysed by acetolactate synthase I/II/III large subunit: KCMC57_up23040; acetolactate synthase I/III small subunit: ilvN.
7. (S)-2-Aceto-2-hydroxybutanoate <=> (R)-3-Hydroxy-3-methyl-2-oxopentanoate (R05069, EC 1.1.1.86). Catalysed by ketol-acid reductoisomerase: ilvC.
8. (R)-3-Hydroxy-3-methyl-2-oxopentanoate <=> (R)-2,3-Dihydroxy-3-methylpentanoate. (R)-2,3-Dihydroxy-3-methylpentanoate + NADP+ <=> (R)-3-Hydroxy-3-methyl-2-oxopentanoate + NADPH + H+ (R05068, EC 1.1.1.86). Catalysed by ketol-acid reductoisomerase: ilvC.
9. (R)-2,3-Dihydroxy-3-methylpentanoate <=> (S)-3-Methyl-2-oxopentanoic acid. (R)-2,3-Dihydroxy-3-methylpentanoate <=> (S)-3-Methyl-2-oxopentanoic acid + H2O (R05070, EC 4.2.1.9). Catalysed by dihydroxy-acid dehydratase: ilvD.
10. (S)-3-Methyl-2-oxopentanoic acid <=> L-Isoleucine. Reaction R02199.

Histidine biosynthesis, PRPP => histidine (module M00026, complete in this genome):
1. 5-Phospho-alpha-D-ribose 1-diphosphate <=> 1-(5-Phospho-D-ribosyl)-ATP. 1-(5-Phospho-D-ribosyl)-ATP + Diphosphate <=> ATP + 5-Phospho-alpha-D-ribose 1-diphosphate (R01071, EC 2.4.2.17). Catalysed by ATP phosphoribosyltransferase: hisG (KCMC57_up06200).
2. 1-(5-Phospho-D-ribosyl)-ATP <=> Phosphoribosyl-AMP. 1-(5-Phospho-D-ribosyl)-ATP + H2O <=> Phosphoribosyl-AMP + Diphosphate (R04035, EC 3.6.1.31). Catalysed by phosphoribosyl-ATP pyrophosphohydrolase: KCMC57_up06210.
3. Phosphoribosyl-AMP <=> 5-(5-Phospho-D-ribosylaminoformimino)-1-(5-phosphoribosyl)-imidazole-4-carboxamide. Phosphoribosyl-AMP + H2O <=> 5-(5-Phospho-D-ribosylaminoformimino)-1-(5-phosphoribosyl)-imidazole-4-carboxamide (R04037, EC 3.5.4.19). Catalysed by phosphoribosyl-AMP cyclohydrolase: hisI (KCMC57_up49620).
4. 5-(5-Phospho-D-ribosylaminoformimino)-1-(5-phosphoribosyl)-imidazole-4-carboxamide <=> N-(5'-Phospho-D-1'-ribulosylformimino)-5-amino-1-(5''-phospho-D-ribosyl)-4-imidazolecarboxamide. Reaction R04640.
5. N-(5'-Phospho-D-1'-ribulosylformimino)-5-amino-1-(5''-phospho-D-ribosyl)-4-imidazolecarboxamide <=> D-erythro-1-(Imidazol-4-yl)glycerol 3-phosphate. N-(5'-Phospho-D-1'-ribulosylformimino)-5-amino-1-(5''-phospho-D-ribosyl)-4-imidazolecarboxamide + L-Glutamine <=> D-erythro-1-(Imidazol-4-yl)glycerol 3-phosphate + 1-(5'-Phosphoribosyl)-5-amino-4-imidazolecarboxamide + L-Glutamate (R04558, EC 4.3.2.10). Catalysed by imidazole glycerol-phosphate synthase subunit HisF: hisF (KCMC57_up49570); imidazole glycerol-phosphate synthase subunit HisH: hisH (KCMC57_up49540).
6. D-erythro-1-(Imidazol-4-yl)glycerol 3-phosphate <=> 3-(Imidazol-4-yl)-2-oxopropyl phosphate. Reaction R03457.
7. 3-(Imidazol-4-yl)-2-oxopropyl phosphate <=> L-Histidinol phosphate. Reaction R03243.
8. L-Histidinol phosphate <=> L-Histidinol. L-Histidinol phosphate + H2O <=> L-Histidinol + Orthophosphate (R03013, EC 3.1.3.15). Catalysed by histidinol-phosphatase: hisN (KCMC57_up25020).
9. L-Histidinol <=> L-Histidinal. L-Histidinol + NAD+ <=> L-Histidinal + NADH + H+ (R03012, EC 1.1.1.23). Catalysed by histidinol dehydrogenase: hisD (KCMC57_up49500).
10. L-Histidinal <=> L-Histidine. L-Histidinal + H2O + NAD+ <=> L-Histidine + NADH + H+ (R01163, EC 1.1.1.23). Catalysed by histidinol dehydrogenase: hisD.

C5 isoprenoid biosynthesis, non-mevalonate pathway (module M00096, complete in this genome):
1. D-Glyceraldehyde 3-phosphate + Pyruvate <=> 1-Deoxy-D-xylulose 5-phosphate. Pyruvate + D-Glyceraldehyde 3-phosphate <=> 1-Deoxy-D-xylulose 5-phosphate + CO2 (R05636, EC 2.2.1.7). Catalysed by 1-deoxy-D-xylulose-5-phosphate synthase: dxs_1 (KCMC57_up19750), dxs_2 (KCMC57_up53580).
2. 1-Deoxy-D-xylulose 5-phosphate <=> 2-C-Methyl-D-erythritol 4-phosphate. 2-C-Methyl-D-erythritol 4-phosphate + NADP+ <=> 1-Deoxy-D-xylulose 5-phosphate + NADPH + H+ (R05688, EC 1.1.1.267). Catalysed by 1-deoxy-D-xylulose-5-phosphate reductoisomerase: dxr (KCMC57_up21780).
3. 2-C-Methyl-D-erythritol 4-phosphate <=> 4-(Cytidine 5'-diphospho)-2-C-methyl-D-erythritol. Reaction R05633.
4. 4-(Cytidine 5'-diphospho)-2-C-methyl-D-erythritol <=> 2-Phospho-4-(cytidine 5'-diphospho)-2-C-methyl-D-erythritol. Reaction R05634.
5. 2-Phospho-4-(cytidine 5'-diphospho)-2-C-methyl-D-erythritol <=> 2-C-Methyl-D-erythritol 2,4-cyclodiphosphate. 2-Phospho-4-(cytidine 5'-diphospho)-2-C-methyl-D-erythritol <=> 2-C-Methyl-D-erythritol 2,4-cyclodiphosphate + CMP (R05637, EC 4.6.1.12). Catalysed by 2-C-methyl-D-erythritol 2,4-cyclodiphosphate synthase: ispF (KCMC57_up36460).
6. 2-C-Methyl-D-erythritol 2,4-cyclodiphosphate <=> 1-Hydroxy-2-methyl-2-butenyl 4-diphosphate. 2-C-Methyl-D-erythritol 2,4-cyclodiphosphate + 2 Reduced ferredoxin <=> 1-Hydroxy-2-methyl-2-butenyl 4-diphosphate + H2O + 2 Oxidized ferredoxin (R08689, EC 1.17.7.1). Catalysed by (E)-4-hydroxy-3-methylbut-2-enyl-diphosphate synthase: ispG (KCMC57_up21760). Alternatively: 1-Hydroxy-2-methyl-2-butenyl 4-diphosphate + H2O + Oxidized flavodoxin <=> 2-C-Methyl-D-erythritol 2,4-cyclodiphosphate + Reduced flavodoxin (R10859, EC 1.17.7.3). Catalysed by (E)-4-hydroxy-3-methylbut-2-enyl-diphosphate synthase: ispG.
7. 1-Hydroxy-2-methyl-2-butenyl 4-diphosphate <=> Isopentenyl diphosphate. Reaction R05884.
8. Isopentenyl diphosphate <=> Dimethylallyl diphosphate (R01123, EC 5.3.3.2). Catalysed by isopentenyl-diphosphate Delta-isomerase: idi (KCMC57_up53440).

Heme biosynthesis, plants and bacteria, glutamate => heme (module M00121, complete in this genome):
1. L-Glutamate <=> L-Glutamyl-tRNA(Glu). tRNA(Glu) + L-Glutamate + ATP <=> L-Glutamyl-tRNA(Glu) + Diphosphate + AMP (R05578, EC 6.1.1.17). Catalysed by glutamyl-tRNA synthetase: gltX (KCMC57_up22820).
2. L-Glutamyl-tRNA(Glu) <=> (S)-4-Amino-5-oxopentanoate. Reaction R04109.
3. (S)-4-Amino-5-oxopentanoate <=> 5-Aminolevulinate. Reaction R02272.
4. 5-Aminolevulinate <=> Porphobilinogen. 2 5-Aminolevulinate <=> Porphobilinogen + 2 H2O (R00036, EC 4.2.1.24). Catalysed by porphobilinogen synthase: hemB (KCMC57_up37380).
5. Porphobilinogen <=> Hydroxymethylbilane. 4 Porphobilinogen + H2O <=> Hydroxymethylbilane + 4 Ammonia (R00084, EC 2.5.1.61). Catalysed by hydroxymethylbilane synthase: hemC_1 (KCMC57_up37360), hemC_2 (KCMC57_up37730).
6. Hydroxymethylbilane <=> Uroporphyrinogen III. Reaction R03165.
7. Uroporphyrinogen III <=> Coproporphyrinogen III. Uroporphyrinogen III <=> Coproporphyrinogen III + 4 CO2 (R03197, EC 4.1.1.37). Catalysed by uroporphyrinogen decarboxylase: hemE (KCMC57_up19590).
8. Coproporphyrinogen III <=> Protoporphyrinogen IX. Reaction R03220 or R06895.
9. Protoporphyrinogen IX <=> Protoporphyrin. Protoporphyrinogen IX + 3 Oxygen <=> Protoporphyrin + 3 Hydrogen peroxide (R03222, EC 1.3.3.4). Catalysed by protoporphyrinogen/coproporphyrinogen III oxidase: hemG (KCMC57_up19560).
10. Protoporphyrin <=> Heme. Reaction R00310.

Ornithine-ammonia cycle (module M00978, complete in this genome):
1. Ammonia <=> L-Glutamine. ATP + L-Glutamate + Ammonia <=> ADP + Orthophosphate + L-Glutamine (R00253, EC 6.3.1.2). Catalysed by glutamine synthetase: glnA_2 (KCMC57_up47830).
2. L-Glutamine <=> Carbamoyl phosphate. 2 ATP + L-Glutamine + HCO3- + H2O <=> 2 ADP + Orthophosphate + L-Glutamate + Carbamoyl phosphate (R00575, EC 6.3.5.5). Catalysed by carbamoyl-phosphate synthase large subunit: carB (KCMC57_up08370); carbamoyl-phosphate synthase small subunit: carA (KCMC57_up08380).
3. Carbamoyl phosphate <=> L-Citrulline. Carbamoyl phosphate + L-Ornithine <=> Orthophosphate + L-Citrulline (R01398, EC 2.1.3.3). Catalysed by ornithine carbamoyltransferase: argF (KCMC57_up43930).
4. L-Citrulline <=> N-(L-Arginino)succinate. Reaction R01954.
5. N-(L-Arginino)succinate <=> L-Arginine. N-(L-Arginino)succinate <=> Fumarate + L-Arginine (R01086, EC 4.3.2.1). Catalysed by argininosuccinate lyase: argH (KCMC57_up09180).
6. L-Arginine <=> CO2 + Ammonia. Reaction R13308.

C10-C20 isoprenoid biosynthesis, bacteria (module M00364, complete in this genome):
1. Dimethylallyl diphosphate + Isopentenyl diphosphate <=> Geranyl diphosphate. Dimethylallyl diphosphate + Isopentenyl diphosphate <=> Diphosphate + Geranyl diphosphate (R01658, EC 2.5.1.1). Catalysed by geranylgeranyl diphosphate synthase, type I: KCMC57_up53310, KCMC57_up53540.
2. Geranyl diphosphate + Isopentenyl diphosphate <=> trans,trans-Farnesyl diphosphate. Geranyl diphosphate + Isopentenyl diphosphate <=> Diphosphate + trans,trans-Farnesyl diphosphate (R02003, EC 2.5.1.10). Catalysed by geranylgeranyl diphosphate synthase, type I: KCMC57_up53310, KCMC57_up53540.
3. trans,trans-Farnesyl diphosphate + Isopentenyl diphosphate <=> Geranylgeranyl diphosphate. trans,trans-Farnesyl diphosphate + Isopentenyl diphosphate <=> Diphosphate + Geranylgeranyl diphosphate (R02061, EC 2.5.1.29). Catalysed by geranylgeranyl diphosphate synthase, type I: KCMC57_up53310, KCMC57_up53540.

Leucine biosynthesis, 2-oxoisovalerate => 2-oxoisocaproate (module M00432, complete in this genome):
1. 3-Methyl-2-oxobutanoic acid + Acetyl-CoA <=> alpha-Isopropylmalate. alpha-Isopropylmalate + CoA <=> Acetyl-CoA + 3-Methyl-2-oxobutanoic acid + H2O (R01213, EC 2.3.3.13). Catalysed by 2-isopropylmalate synthase: cimA (KCMC57_up22930), leuA (KCMC57_up44910).
2. alpha-Isopropylmalate <=> (2R,3S)-3-Isopropylmalate. alpha-Isopropylmalate <=> 2-Isopropylmaleate + H2O (R03968, EC 4.2.1.33). Catalysed by 3-isopropylmalate/(R)-2-methylmalate dehydratase large subunit: leuC (KCMC57_up22800); 3-isopropylmalate/(R)-2-methylmalate dehydratase small subunit: leuD (KCMC57_up22790). Then: (2R,3S)-3-Isopropylmalate <=> 2-Isopropylmaleate + H2O (R04001, EC 4.2.1.33). Catalysed by 3-isopropylmalate/(R)-2-methylmalate dehydratase large subunit: leuC; 3-isopropylmalate/(R)-2-methylmalate dehydratase small subunit: leuD.
3. (2R,3S)-3-Isopropylmalate => 4-Methyl-2-oxopentanoate. Reaction R04426 then R01652.

Lysine biosynthesis, DAP aminotransferase pathway, aspartate => lysine (module M00527, partly present):
1. L-Aspartate <=> 4-Phospho-L-aspartate. Reaction R00480.
2. 4-Phospho-L-aspartate <=> L-Aspartate 4-semialdehyde. Reaction R02291.
3. L-Aspartate 4-semialdehyde <=> (2S,4S)-4-Hydroxy-2,3,4,5-tetrahydrodipicolinate. L-Aspartate 4-semialdehyde + Pyruvate <=> (2S,4S)-4-Hydroxy-2,3,4,5-tetrahydrodipicolinate + H2O (R10147, EC 4.3.3.7). Catalysed by 4-hydroxy-tetrahydrodipicolinate synthase: dapA_1 (KCMC57_up21460), dapA_2 (KCMC57_up49370).
4. (2S,4S)-4-Hydroxy-2,3,4,5-tetrahydrodipicolinate <=> 2,3,4,5-Tetrahydrodipicolinate. 2,3,4,5-Tetrahydrodipicolinate + NAD+ + H2O <=> (2S,4S)-4-Hydroxy-2,3,4,5-tetrahydrodipicolinate + NADH + H+ (R04198, EC 1.17.1.8). Catalysed by 4-hydroxy-tetrahydrodipicolinate reductase: dapB (KCMC57_up21490). Alternatively: 2,3,4,5-Tetrahydrodipicolinate + NADP+ + H2O <=> (2S,4S)-4-Hydroxy-2,3,4,5-tetrahydrodipicolinate + NADPH + H+ (R04199, EC 1.17.1.8). Catalysed by 4-hydroxy-tetrahydrodipicolinate reductase: dapB.
5. 2,3,4,5-Tetrahydrodipicolinate <=> LL-2,6-Diaminoheptanedioate. Reaction R07613.
6. LL-2,6-Diaminoheptanedioate <=> meso-2,6-Diaminoheptanedioate (R02735, EC 5.1.1.7). Catalysed by diaminopimelate epimerase: dapF (KCMC57_up21090).
7. meso-2,6-Diaminoheptanedioate <=> L-Lysine. meso-2,6-Diaminoheptanedioate <=> L-Lysine + CO2 (R00451, EC 4.1.1.20). Catalysed by diaminopimelate decarboxylase: KCMC57_up12370, lysA_1 (KCMC57_up24100), lysA_2 (KCMC57_up37500).

Siroheme biosynthesis, glutamyl-tRNA => siroheme (module M00846, partly present):
1. L-Glutamyl-tRNA(Glu) <=> (S)-4-Amino-5-oxopentanoate. Reaction R04109.
2. (S)-4-Amino-5-oxopentanoate <=> 5-Aminolevulinate. Reaction R02272.
3. 5-Aminolevulinate <=> Porphobilinogen. Reaction R00036 (hemB), as in step 4 of module M00121.
4. Porphobilinogen <=> Hydroxymethylbilane. Reaction R00084 (hemC_1, hemC_2), as in step 5 of module M00121.
5. Hydroxymethylbilane <=> Uroporphyrinogen III. Reaction R03165.
6. Uroporphyrinogen III <=> Precorrin 2. 2 S-Adenosyl-L-methionine + Uroporphyrinogen III <=> 2 S-Adenosyl-L-homocysteine + Precorrin 2 (R03194, EC 2.1.1.107). Catalysed by uroporphyrin-III C-methyltransferase / precorrin-2 dehydrogenase / sirohydrochlorin ferrochelatase: cobA (KCMC57_up09090).
7. Precorrin 2 <=> Sirohydrochlorin. Precorrin 2 + NAD+ <=> Sirohydrochlorin + NADH + H+ (R03947, EC 1.3.1.76). Catalysed by uroporphyrin-III C-methyltransferase / precorrin-2 dehydrogenase / sirohydrochlorin ferrochelatase: cobA.
8. Sirohydrochlorin <=> Siroheme. Siroheme + 2 H+ <=> Fe2+ + Sirohydrochlorin (R02864, EC 4.99.1.4). Catalysed by uroporphyrin-III C-methyltransferase / precorrin-2 dehydrogenase / sirohydrochlorin ferrochelatase: cobA.

Trehalose biosynthesis, D-glucose-1P => trehalose (module M00565, partly present):
1. D-Glucose 1-phosphate <=> ADP-glucose. Reaction R00948.
2. ADP-glucose <=> Amylose. Reaction R02421.
3. Amylose <=> Starch (R02110, EC 2.4.1.18). Catalysed by 1,4-alpha-glucan branching enzyme: glgB (KCMC57_up23490).
4. Starch <=> Maltodextrin. Starch + n H2O <=> (n+1) Maltodextrin (R11261, EC 3.2.1.68). Catalysed by isoamylase: glgX_1 (KCMC57_up23420), glgX_2 (KCMC57_up50280).
5. Maltodextrin <=> 1-alpha-D-[(1->4)-alpha-D-Glucosyl](n-1)-alpha-D-glucopyranoside (R01824, EC 5.4.99.15). Catalysed by (1->4)-alpha-D-glucan 1-alpha-D-glucosylmutase: treY (KCMC57_up50270).
6. 1-alpha-D-[(1->4)-alpha-D-Glucosyl](n-1)-alpha-D-glucopyranoside <=> alpha,alpha-Trehalose. 1-alpha-D-[(1->4)-alpha-D-Glucosyl](n-1)-alpha-D-glucopyranoside + H2O <=> alpha,alpha-Trehalose + Maltodextrin (R11256, EC 3.2.1.141). Catalysed by maltooligosyltrehalose trehalohydrolase: treZ (KCMC57_up50260).

Pantothenate biosynthesis, valine/L-aspartate => pantothenate (module M00119, partly present):
1. L-Valine <=> 3-Methyl-2-oxobutanoic acid. Reaction R01214.
2. 3-Methyl-2-oxobutanoic acid <=> 2-Dehydropantoate. 5,10-Methylenetetrahydrofolate + 3-Methyl-2-oxobutanoic acid + H2O <=> Tetrahydrofolate + 2-Dehydropantoate (R01226, EC 2.1.2.11). Catalysed by 3-methyl-2-oxobutanoate hydroxymethyltransferase: panB (KCMC57_up46830).
3. 2-Dehydropantoate <=> (R)-Pantoate. Reaction R02472.
4. New starting compound: L-Aspartate <=> beta-Alanine. L-Aspartate <=> beta-Alanine + CO2 (R00489, EC 4.1.1.11). Catalysed by aspartate 1-decarboxylase: KCMC57_up37010.
5. (R)-Pantoate + beta-Alanine <=> Pantothenate. ATP + (R)-Pantoate + beta-Alanine <=> AMP + Diphosphate + Pantothenate (R02473, EC 6.3.2.1). Catalysed by pantoate--beta-alanine ligase: panC (KCMC57_up37020).

Ergothioneine biosynthesis, bacteria, histidine => ergothioneine (module M01062, partly present):
1. L-Glutamate + L-Cysteine => gamma-L-Glutamyl-L-cysteine. ATP + L-Glutamate + L-Cysteine <=> ADP + Orthophosphate + gamma-L-Glutamyl-L-cysteine (R00894, EC 6.3.2.2). Catalysed by glutamate---cysteine ligase: egtA (KCMC57_up11020).
2. New starting compound: L-Histidine => Hercynine. L-Histidine + 3 S-Adenosyl-L-methionine + H+ <=> Hercynine + 3 S-Adenosyl-L-homocysteine (R01169, EC 2.1.1.44). Catalysed by L-histidine Nalpha-methyltransferase: egtD (KCMC57_up11050).
3. gamma-L-Glutamyl-L-cysteine + Hercynine => gamma-L-Glutamyl-S-(hercyn-2-yl)-L-cysteine S-oxide. Hercynine + gamma-L-Glutamyl-L-cysteine + Oxygen <=> gamma-L-Glutamyl-S-(hercyn-2-yl)-L-cysteine S-oxide + H2O (R11013, EC 1.14.99.50). Catalysed by gamma-glutamyl hercynylcysteine S-oxide synthase: egtB (KCMC57_up11030).
4. gamma-L-Glutamyl-S-(hercyn-2-yl)-L-cysteine S-oxide => S-(Hercyn-2-yl)-L-cysteine S-oxide. gamma-L-Glutamyl-S-(hercyn-2-yl)-L-cysteine S-oxide + H2O <=> S-(Hercyn-2-yl)-L-cysteine S-oxide + L-Glutamate (R11021, EC 3.5.1.118). Catalysed by gamma-glutamyl hercynylcysteine S-oxide hydrolase: egtC (KCMC57_up11040).
5. S-(Hercyn-2-yl)-L-cysteine S-oxide => Ergothioneine. Reaction R11023.

Further reactions:
- 3-Oxo-OPC8-CoA <=> OPC6-CoA. OPC6-CoA + Acetyl-CoA <=> CoA + 3-Oxo-OPC8-CoA (R07891, EC 2.3.1.16). Catalysed by acetyl-CoA acyltransferase: KCMC57_up19630.
- 3-Oxo-OPC6-CoA <=> OPC4-CoA. OPC4-CoA + Acetyl-CoA <=> CoA + 3-Oxo-OPC6-CoA (R07895, EC 2.3.1.16). Catalysed by acetyl-CoA acyltransferase: KCMC57_up19630.
- 3-Oxo-OPC4-CoA <=> (+)-7-Isojasmonic acid CoA. (+)-7-Isojasmonic acid CoA + Acetyl-CoA <=> CoA + 3-Oxo-OPC4-CoA (R07899, EC 2.3.1.16). Catalysed by acetyl-CoA acyltransferase: KCMC57_up19630.
- Acetyl-CoA <=> Acetoacetyl-CoA. 2 Acetyl-CoA <=> CoA + Acetoacetyl-CoA (R00238, EC 2.3.1.16). Catalysed by acetyl-CoA acyltransferase: KCMC57_up19630.
- Chorismate <=> 2-Amino-2-deoxyisochorismate. 2-Amino-2-deoxyisochorismate + L-Glutamate <=> Chorismate + L-Glutamine (R08956, EC 2.6.1.86). Catalysed by 2-amino-4-deoxychorismate synthase: phzE (KCMC57_up33940).
- Glycine <=> Ammonia. Glycine + Tetrahydrofolate + NAD+ <=> 5,10-Methylenetetrahydrofolate + Ammonia + CO2 + NADH + H+ (R01221, EC 1.4.1.27). Catalysed by glycine cleavage system P protein (glycine dehydrogenase): gcvP (KCMC57_up55790); dihydrolipoyl dehydrogenase: lpdA_1 (KCMC57_up06410), lpdA_2 (KCMC57_up48010); glycine cleavage system T protein (aminomethyltransferase): gcvT (KCMC57_up23330); glycine cleavage system H protein: gcvH (KCMC57_up23340).
- alpha-D-Sedoheptulopyranose 7-phosphate <=> 2-epi-5-epi-Valiolone. alpha-D-Sedoheptulopyranose 7-phosphate <=> 2-epi-5-epi-Valiolone + Orthophosphate (R10937, EC 4.2.3.152). Catalysed by 2-epi-5-epi-valiolone synthase: aroB_2 (KCMC57_up13150).
- GTP <=> 2,5-Diamino-6-(5-phospho-D-ribosylamino)pyrimidin-4(3H)-one. GTP + 4 H2O <=> Formate + 2,5-Diamino-6-(5-phospho-D-ribosylamino)pyrimidin-4(3H)-one + 2 Orthophosphate (R00425, EC 3.5.4.25). Catalysed by 3,4-dihydroxy 2-butanone 4-phosphate synthase / GTP cyclohydrolase II: KCMC57_up06230.
- D-Ribulose 5-phosphate <=> L-3,4-Dihydroxybutan-2-one 4-phosphate. D-Ribulose 5-phosphate <=> L-3,4-Dihydroxybutan-2-one 4-phosphate + Formate (R07281, EC 4.1.99.12). Catalysed by 3,4-dihydroxy 2-butanone 4-phosphate synthase / GTP cyclohydrolase II: KCMC57_up06230.
- 5-Amino-6-(1-D-ribitylamino)uracil + L-3,4-Dihydroxybutan-2-one 4-phosphate <=> 6,7-Dimethyl-8-(D-ribityl)lumazine. 5-Amino-6-(1-D-ribitylamino)uracil + L-3,4-Dihydroxybutan-2-one 4-phosphate <=> 6,7-Dimethyl-8-(D-ribityl)lumazine + 2 H2O + Orthophosphate (R04457, EC 2.5.1.78). Catalysed by 6,7-dimethyl-8-ribityllumazine synthase: ribH (KCMC57_up06220).
- 3,4-Dihydroxy-L-phenylalanine <=> 4,5-seco-Dopa. 3,4-Dihydroxy-L-phenylalanine + Oxygen <=> 4,5-seco-Dopa (R08836, EC 1.13.11.-). Catalysed by 4,5-DOPA dioxygenase extradiol: ygiD (KCMC57_up01070).
- D-Fructose 6-phosphate <=> D-Mannose 6-phosphate. D-Mannose 6-phosphate <=> D-Fructose 6-phosphate (R00772, EC 5.3.1.8). Catalysed by mannose-6-phosphate isomerase: KCMC57_up05320.
- D-Mannose 6-phosphate <=> D-Mannose 1-phosphate (R01818, EC 5.4.2.8). Catalysed by phosphomannomutase: KCMC57_up31260.
- Anthraniloyl-CoA <=> 2-Methylquinolin-4-ol. Anthraniloyl-CoA + 2 Malonyl-CoA <=> 2-Methylquinolin-4-ol + 3 CO2 + 3 CoA (R12049, EC 2.3.1.-). Catalysed by acyl carrier protein: KCMC57_up45350.
- Indoleglycerol phosphate <=> Indole. Indoleglycerol phosphate <=> Indole + D-Glyceraldehyde 3-phosphate (R02340, EC 4.2.1.20). Catalysed by tryptophan synthase alpha chain: trpA (KCMC57_up49690).
- L-Methionine <=> S-Adenosyl-L-methionine. Orthophosphate + Diphosphate + S-Adenosyl-L-methionine <=> ATP + L-Methionine + H2O (R00177, EC 2.5.1.6). Catalysed by S-adenosylmethionine synthetase: metK (KCMC57_up08280).
- 2-Dehydro-3-deoxy-D-arabino-heptonate 7-phosphate <=> 3-Dehydroquinate. 2-Dehydro-3-deoxy-D-arabino-heptonate 7-phosphate <=> 3-Dehydroquinate + Orthophosphate (R03083, EC 4.2.3.4). Catalysed by 3-dehydroquinate synthase: aroB_1 (KCMC57_up08560).
- 3-Dehydroquinate <=> 3-Dehydroshikimate. 3-Dehydroquinate <=> 3-Dehydroshikimate + H2O (R03084, EC 4.2.1.10). Catalysed by 3-dehydroquinate dehydratase II: aroQ (KCMC57_up08550).
- Shikimate 3-phosphate <=> 5-O-(1-Carboxyvinyl)-3-phosphoshikimate. Phosphoenolpyruvate + Shikimate 3-phosphate <=> Orthophosphate + 5-O-(1-Carboxyvinyl)-3-phosphoshikimate (R03460, EC 2.5.1.19). Catalysed by 3-phosphoshikimate 1-carboxyvinyltransferase: aroA_1 (KCMC57_up24990), aroA_2 (KCMC57_up51710).
- 5-O-(1-Carboxyvinyl)-3-phosphoshikimate <=> Chorismate. 5-O-(1-Carboxyvinyl)-3-phosphoshikimate <=> Chorismate + Orthophosphate (R01714, EC 4.2.3.5). Catalysed by chorismate synthase: aroC (KCMC57_up08580).
- L-Tryptophan <=> Tryptamine. L-Tryptophan <=> Tryptamine + CO2 (R00685, EC 4.1.1.105, 4.1.1.28). Catalysed by aromatic-L-amino-acid/L-tryptophan decarboxylase: KCMC57_up56220, KCMC57_up56600.
- Citrate <=> cis-Aconitate. Citrate <=> cis-Aconitate + H2O (R01325, EC 4.2.1.3). Catalysed by aconitate hydratase A / 2-methylisocitrate dehydratase: acnA (KCMC57_up43950).
- cis-Aconitate <=> Isocitrate. Isocitrate <=> cis-Aconitate + H2O (R01900, EC 4.2.1.3). Catalysed by aconitate hydratase A / 2-methylisocitrate dehydratase: acnA.
- (S)-Malate <=> Glyoxylate. (S)-Malate + CoA <=> Acetyl-CoA + H2O + Glyoxylate (R00472, EC 2.3.3.9). Catalysed by malate synthase: aceB (KCMC57_up11820).
- Indoleglycerol phosphate <=> L-Tryptophan. L-Serine + Indoleglycerol phosphate <=> L-Tryptophan + D-Glyceraldehyde 3-phosphate + H2O (R02722, EC 4.2.1.20). Catalysed by tryptophan synthase alpha chain: trpA.
- L-Homoserine <=> O-Phospho-L-homoserine. ATP + L-Homoserine <=> ADP + O-Phospho-L-homoserine (R01771, EC 2.7.1.39). Catalysed by homoserine kinase: thrB (KCMC57_up24070).
- dTDP-4-dehydro-beta-L-rhamnose <=> dTDP-L-rhamnose. dTDP-L-rhamnose + NADP+ <=> dTDP-4-dehydro-beta-L-rhamnose + NADPH + H+ (R02777, EC 1.1.1.133). Catalysed by dTDP-4-dehydrorhamnose reductase: rfbD (KCMC57_up38800).
- Prephenate <=> Phenylpyruvate. Prephenate <=> Phenylpyruvate + H2O + CO2 (R01373, EC 4.2.1.51). Catalysed by prephenate dehydratase: pheA (KCMC57_up32740).
- Phenylpyruvate <=> L-Phenylalanine. L-Phenylalanine + 2-Oxoglutarate <=> Phenylpyruvate + L-Glutamate (R00694, EC 2.6.1.1). Catalysed by aspartate aminotransferase: KCMC57_up16740, KCMC57_up38460.
